S76_minglc_871_04-11-2021 (andreas-wagner-uzh/community-assembly-2022): beta-Alanine metabolism
Organism: an organism or community that the file does not name
3 reactions.
The model file names no subsystems; reactions are grouped by the subsystem or pathway that their identifiers have in BiGG, VMH, KEGG or MetaCyc, so a group may be only a fragment of its pathway.

1. Malonyl-CoA carboxy-lyase
   Malonyl-CoA → CO2 + Acetyl-CoA  (cytosol)

2. beta-Alanyl-L-lysine hydrolase
   H2O + beta-Alanyl-L-lysine → L-Lysine + ala-B  (cytosol)

3. 3-Aminopropanoate:2-oxoglutarate aminotransferase
   2-Oxoglutarate + ala-B ⇌ L-Glutamate + 3-Oxopropanoate  (cytosol)